One subsystem of Path2Models BMID000000142669, a genome-scale metabolic model of Chamaesiphon minutus PCC 6605: 26 reactions and 20 genes.
The model assigns no subsystems; reactions are grouped by the KEGG pathway of their KEGG reaction, so a group may be only a fragment of its pathway. Arrows are two-way because the pipeline did not curate directions.

1. 4-(2-carboxyphenyl)-4-oxobutanoyl-CoA dehydratase (cyclizing), EC 4.1.3.36
   H2O + 1,4-dihydroxy-2-naphthoyl-CoA(4-) <=> H(+) + 4-(2'-carboxyphenyl)-4-oxobutyryl-CoA  (intracellular)
   Genes: Cha6605_4929

2. O-Succinylbenzoate:CoA ligase (AMP-forming), EC 6.2.1.26
   diphosphate(3-) + AMP + 4-(2'-carboxyphenyl)-4-oxobutyryl-CoA <=> CoA + 2-succinatobenzoate + ATP  (intracellular)
   Genes: Cha6605_4827

3. (1R,6R)-6-hydroxy-2-succinylcyclohexa-2,4-diene-1-carboxylate hydrolyase (2-succinylbenzoate-forming), EC 4.2.1.113
   2-succinatobenzoate + H2O <=> (1R,6R)-2-(3-carboxylatopropanoyl)-6-hydroxycyclohexa-2,4-diene-1-carboxylate  (intracellular)
   Genes: Cha6605_5773

4. 2-succinyl-6-hydroxy-2,4-cyclohexadiene-1-carboxylate synthase, EC 4.2.99.20
   (1R,6R)-2-(3-carboxylatopropanoyl)-6-hydroxycyclohexa-2,4-diene-1-carboxylate + pyruvate <=> 2-succinyl-5-enolpyruvyl-6-hydroxy-3-cyclohexene-1-carboxylate  (intracellular)
   Genes: Cha6605_3537

5. 2-succinyl-5-enolpyruvyl-6-hydroxy-3-cyclohexene-1-carboxylate synthase, EC 2.2.1.9
   H(+) + 2-oxoglutarate + isochorismate(2-) <=> CO(2) + 2-succinyl-5-enolpyruvyl-6-hydroxy-3-cyclohexene-1-carboxylate  (intracellular)
   Genes: Cha6605_3487

6. 4-hydroxy-3-polyprenylbenzoate carboxy-lyase, EC 4.1.1.-
   H(+) + 4-Hydroxy-3-polyprenylbenzoate <=> CO(2) + 2-Polyprenylphenol  (intracellular)
   Genes: Cha6605_4974 or Cha6605_5156

7. 3-octaprenyl-4-hydroxybenzoate carboxy-lyase, EC 4.1.1.-
   H(+) + 4-hydroxy-3-octaprenylbenzoate <=> CO(2) + 2-octaprenylphenol  (intracellular)
   Genes: Cha6605_4974 or Cha6605_5156

8. 4-Hydroxyphenylpyruvate:oxygen oxidoreductase (hydroxylating,decarboxylating), EC 1.13.11.27
   CO(2) + homogentisate <=> 3-(4-hydroxyphenyl)pyruvate + dioxygen  (intracellular)
   Genes: Cha6605_5218

9. L-tyrosine:2-oxoglutarate aminotransferase, EC 2.6.1.1, 2.6.1.5, 2.6.1.57, 2.6.1.9
   2-oxoglutarate + L-tyrosine zwitterion <=> 3-(4-hydroxyphenyl)pyruvate + L-glutamate  (intracellular)
   Genes: Cha6605_0125 or Cha6605_4010

10. R08773, EC 1.14.13.-
   H2O + 2-Polyprenyl-6-methoxy-1,4-benzoquinone <=> dioxygen + 2-Polyprenyl-6-methoxyphenol  (intracellular)
   Genes: Cha6605_0153

11. R04989, EC 1.14.13.-
   2-methoxy-6-(all-trans-octaprenyl)phenol + dioxygen + NADPH <=> 6-methoxy-2-octaprenyl-1,4-benzoquinone + H2O + NADP(+)  (intracellular)
   Genes: Cha6605_0153

12. methyltransferase, EC 2.1.1.163, 2.1.1.201
   H(+) + S-adenosyl-L-homocysteine + 2-Octaprenyl-3-methyl-6-methoxy-1,4-benzoquinone <=> S-adenosyl-L-methionine + 6-methoxy-2-octaprenyl-1,4-benzoquinone  (intracellular)
   Genes: Cha6605_5136

13. R06859, EC 2.1.1.163
   H(+) + Phylloquinone + S-adenosyl-L-homocysteine <=> S-adenosyl-L-methionine + demethylphylloquinone  (intracellular)
   Genes: Cha6605_5136

14. R06858, EC 2.5.1.-
   1,4-dihydroxy-2-naphthoate + Phytyl diphosphate <=> diphosphate(3-) + CO(2) + demethylphylloquinone  (intracellular)
   Genes: Cha6605_2936

15. all-trans-polyprenyl diphosphate:1,4-dihydroxy-2-naphthoate polyprenyltransferase, EC 2.5.1.74
   1,4-dihydroxy-2-naphthoate + all-trans-Octaprenyl diphosphate <=> diphosphate(3-) + CO(2) + 2-Demethylmenaquinone  (intracellular)
   Genes: Cha6605_2936

16. S-adenosyl-L-methione:demethylmenaquinone methyltransferase, EC 2.1.1.163
   H(+) + S-adenosyl-L-homocysteine + Menaquinone <=> S-adenosyl-L-methionine + 2-Demethylmenaquinone  (intracellular)
   Genes: Cha6605_5136

17. S-adenosyl-L-methionine:delta-tocopherol 5-O-methyltransferase, EC 2.1.1.95
   H(+) + S-adenosyl-L-homocysteine + beta-tocopherol <=> S-adenosyl-L-methionine + delta-tocopherol  (intracellular)
   Genes: Cha6605_5217

18. R07503
   delta-tocopherol <=> 2-methyl-6-phytyl-1,4-benzoquinol  (intracellular)
   Genes: Cha6605_5219

19. phytyl-diphosphate:homogentisate phytyltransferase (decarboxylating), EC 2.5.1.-
   H(+) + homogentisate + Phytyl diphosphate <=> H(+) + diphosphate(3-) + CO(2) + 2-methyl-6-phytyl-1,4-benzoquinol  (intracellular)
   Genes: Cha6605_5220

20. Polyisopentenylpyrolinate:4-hydroxybenzoate nonaprenyltransferase, EC 2.5.1.-, 2.5.1.39
   H(+) + diphosphate(3-) + 4-Hydroxy-3-polyprenylbenzoate <=> 4-hydroxybenzoate + all-trans-Polyprenyl diphosphate  (intracellular)
   Genes: Cha6605_0659

21. all-trans-octaprenyl-diphosphate:4-hydroxybenzoate 3-octaprenyltransferase, EC 2.5.1.-, 2.5.1.39
   4-hydroxybenzoate + all-trans-Octaprenyl diphosphate <=> diphosphate(3-) + 4-hydroxy-3-octaprenylbenzoate  (intracellular)
   Genes: Cha6605_0659

22. S-adenosyl-L-methionine:gamma-tocopherol 5-O-methyltransferase, EC 2.1.1.95
   H(+) + S-adenosyl-L-homocysteine + (+)-alpha-tocopherol <=> S-adenosyl-L-methionine + gamma-tocopherol  (intracellular)
   Genes: Cha6605_5217

23. R08774, EC 2.1.1.201
   S-adenosyl-L-homocysteine + 2-Polyprenyl-3-methyl-6-methoxy-1,4-benzoquinone <=> S-adenosyl-L-methionine + 2-Polyprenyl-6-methoxy-1,4-benzoquinone  (intracellular)
   Genes: Cha6605_5136

24. R07502
   gamma-tocopherol <=> 2,3-dimethyl-6-phytyl-1,4-benzoquinol  (intracellular)
   Genes: Cha6605_5219

25. chorismate hydroxymutase, EC 5.4.4.2, 5.4.99.6
   chorismate(2-) <=> isochorismate(2-)  (intracellular)
   Genes: Cha6605_5395 or Cha6605_2629

26. 1,4-dihydroxy-2-naphthoyl-CoA hydrolase, EC 3.1.2.28
   H2O + 1,4-dihydroxy-2-naphthoyl-CoA(4-) <=> H(+) + CoA + 1,4-dihydroxy-2-naphthoate  (intracellular)
   Genes: Cha6605_3977

Genes: Cha6605_3537, Cha6605_4929, Cha6605_4827, Cha6605_5773, Cha6605_3487, Cha6605_4974, Cha6605_5156, Cha6605_5395, Cha6605_2629, Cha6605_3977, Cha6605_5218, Cha6605_0659, Cha6605_5136, Cha6605_5219, Cha6605_2936, Cha6605_5217, Cha6605_5220, Cha6605_0153, Cha6605_0125, Cha6605_4010

Subsystem: Ubiquinone and other terpenoid-quinone biosynthesis